Linoleic acid metabolism in Pseudomonas aeruginosa B136-33
Subsystem of Path2Models BMID000000142594, a genome-scale metabolic model of Pseudomonas aeruginosa B136-33. It holds 1 reaction and 1 gene.
The model assigns no subsystems; reactions are grouped by the KEGG pathway of their KEGG reaction, so a group may be only a fragment of its pathway. Arrows are two-way because the pipeline did not curate directions.

reaction | equation | compartment | EC | gene rule | PMID
MNXR60361_i: Linoleoyl-CoA,hydrogen-donor:oxygen oxidoreductase | 2 H2O + gamma-linolenate + an oxidized electron acceptor <=> AH2 + linoleate + dioxygen | intracellular | 1.14.19.-, 1.14.19.3 | G655_25780 | -